One subsystem of output_orthofinder_from_LF82 (PaulineGHG/aucomana), a genome-scale metabolic model of an organism or community that the file does not name: 3 reactions and 3 genes.

1. L-rhamnose isomerase
   β-L-rhamnopyranose ⇌ keto-L-rhamnulose  (cytosol)
   Genes: SF3980

2. Rhamnulokinase
   L-rhamnulofuranose + ATP → H+ + L-rhamnulose 1-phosphate + ADP  (cytosol)
   Genes: SF3981

3. Rhamnulose-1-phosphate aldolase
   L-rhamnulose 1-phosphate ⇌ (S)-lactaldehyde + glycerone phosphate  (cytosol)
   Genes: SF3979

Genes: SF3980, SF3981, SF3979

Subsystem: L-rhamnose degradation I